One subsystem of Lactobacillus rhamnosus strain Lrh30 (Tjmoutinho/Lactobacillus), a genome-scale metabolic model of Lacticaseibacillus rhamnosus: 3 reactions and 4 genes.
The model file names no subsystems; reactions are grouped by the subsystem or pathway that their identifiers have in BiGG, VMH, KEGG or MetaCyc, so a group may be only a fragment of its pathway.

reaction | equation | compartment | EC | gene rule | PMID
ATP:acetate phosphotransferase | ATP + Acetate ⇌ ADP + Acetylphosphate | cytosol | 2.7.2.1, 2.7.2.15 | 47715_._156_._peg_._1222 or 47715_._156_._peg_._946 | -
acetyl-CoA:phosphate acetyltransferase | Phosphate + Acetyl-CoA ⇌ CoA + Acetylphosphate | cytosol | 2.3.1.8 | 47715_._156_._peg_._60 | -
L-arginine:taurine amidinotransferase | L-Arginine + Taurine ⇌ Ornithine + Taurocyamine | cytosol | 2.1.4.1 | 47715_._156_._peg_._336 | -

Genes: 47715_._156_._peg_._1222, 47715_._156_._peg_._946, 47715_._156_._peg_._336, 47715_._156_._peg_._60

Subsystem: Taurine and hypotaurine metabolism